A KEGG organism pathway
Organism: Porphyrobacter sp. CACIAM 03H1 (Prokaryotes > Bacteria > Alphaproteobacteria > Porphyrobacter)
The steps and any description are KEGG's general ones. This genome's genes are matched to them by orthology.
Only part of this genome's gene assignments is listed here.

Reaction sequence 1 (genes listed for only part of it)
1. IMP => N6-(1,2-Dicarboxyethyl)-AMP. GTP + IMP + L-Aspartate <=> GDP + Orthophosphate + N6-(1,2-Dicarboxyethyl)-AMP (R01135, EC 6.3.4.4). Catalysed by adenylosuccinate synthase: CBR61_06910.
2. N6-(1,2-Dicarboxyethyl)-AMP => AMP. N6-(1,2-Dicarboxyethyl)-AMP <=> Fumarate + AMP (R01083, EC 4.3.2.2). Catalysed by adenylosuccinate lyase: CBR61_11950.
3. AMP <=> ADP. Reaction R00127 or R00333.
4. ADP <=> ATP. Reaction R00331.

Further reactions
5-Carboxyamino-1-(5-phospho-D-ribosyl)imidazole <=> 1-(5-Phospho-D-ribosyl)-5-amino-4-imidazolecarboxylate (R07405, EC 5.4.99.18). Catalysed by 5-(carboxyamino)imidazole ribonucleotide mutase: purE (CBR61_01450).
1-(5'-Phosphoribosyl)-5-amino-4-(N-succinocarboxamide)-imidazole <=> 1-(5'-Phosphoribosyl)-5-amino-4-imidazolecarboxamide. 1-(5'-Phosphoribosyl)-5-amino-4-(N-succinocarboxamide)-imidazole <=> Fumarate + 1-(5'-Phosphoribosyl)-5-amino-4-imidazolecarboxamide (R04559, EC 4.3.2.2). Catalysed by adenylosuccinate lyase: CBR61_11950.
ATP => 3',5'-Cyclic AMP. ATP <=> 3',5'-Cyclic AMP + Diphosphate (R00089, EC 4.6.1.1). Catalysed by adenylate cyclase: CBR61_05940.
dGTP => dGMP. dGTP + H2O <=> dGMP + Diphosphate (R01855, EC 3.6.1.-). Catalysed by XTP/dITP diphosphohydrolase: rdgB (CBR61_10580).
N6-Succino-2-amino-2'-deoxyadenylate => dZMP. N6-Succino-2-amino-2'-deoxyadenylate <=> dZMP + Fumarate (R12851, EC 4.3.2.2). Catalysed by adenylosuccinate lyase: CBR61_11950.
GTP => Guanosine 3'-diphosphate 5'-triphosphate. ATP + GTP <=> AMP + Guanosine 3'-diphosphate 5'-triphosphate (R00429, EC 2.7.6.5). Catalysed by GTP diphosphokinase / guanosine-3',5'-bis(diphosphate) 3'-diphosphatase: CBR61_05475.
Guanosine 3',5'-bis(diphosphate) <=> GDP. Guanosine 3',5'-bis(diphosphate) + H2O <=> GDP + Diphosphate (R00336, EC 3.1.7.2). Catalysed by GTP diphosphokinase / guanosine-3',5'-bis(diphosphate) 3'-diphosphatase: CBR61_05475.
GTP => 3',5'-Cyclic GMP. GTP <=> 3',5'-Cyclic GMP + Diphosphate (R00434, EC 4.6.1.1). Catalysed by adenylate cyclase: CBR61_05940.
ITP => IMP. ITP + H2O <=> IMP + Diphosphate (R00720, EC 3.6.1.66). Catalysed by XTP/dITP diphosphohydrolase: rdgB.
XTP => Xanthosine 5'-phosphate. XTP + H2O <=> Xanthosine 5'-phosphate + Diphosphate (R02720, EC 3.6.1.66). Catalysed by XTP/dITP diphosphohydrolase: rdgB.
dITP => 2'-Deoxyinosine 5'-phosphate. dITP + H2O <=> 2'-Deoxyinosine 5'-phosphate + Diphosphate (R03531, EC 3.6.1.66). Catalysed by XTP/dITP diphosphohydrolase: rdgB.

The pathway described above: Purine metabolism - Porphyrobacter sp. CACIAM 03H1
KEGG pathway porc00230
Class: Metabolism > Nucleotide metabolism

Modules complete in this genome
De novo purine biosynthesis, PRPP + glutamine => IMP (M00048)
Adenine ribonucleotide biosynthesis, IMP => ADP,ATP (M00049)
